One subsystem of Ochrobactrum_A_rhizosphaerae_MAG_02_testmultiplegenomes (TheMEMOLab/SalmonMicrobialGenomeAtlas_SMGA), a genome-scale metabolic model of an organism or community that the file does not name: 139 reactions and 275 genes (part 2 of 2).
The model file names no subsystems; reactions are grouped by the subsystem or pathway that their identifiers have in BiGG, VMH, KEGG or MetaCyc, so a group may be only a fragment of its pathway.

reaction | equation | compartment | EC | gene rule | PMID
Biotin uptake | Biotin [extracellular space] + H+ [extracellular space] <-> H+ [cytosol] + Biotin [cytosol] | several | - | unknown gene | -
D glucose transport via PEP Pyr PTS | D-Glucose [extracellular space] + Phosphoenolpyruvate [cytosol] -> Pyruvate [cytosol] + D-Glucose 6-phosphate [cytosol] | several | - | Ochrobactrum_A_rhizosphaerae_MAG_02__testmultiplegenomes.RAST.CDS.2017 or Ochrobactrum_A_rhizosphaerae_MAG_02__testmultiplegenomes.RAST.CDS.2017 | -
folate transport via proton simport | Folate [extracellular space] + H+ [extracellular space] <-> H+ [cytosol] + Folate [cytosol] | several | - | unknown gene | -
TRANS RXNBWI 115528ce | Iron (Fe3+) [extracellular space] -> Iron (Fe3+) [cytosol] | several | - | Ochrobactrum_A_rhizosphaerae_MAG_02__testmultiplegenomes.RAST.CDS.404 and (Ochrobactrum_A_rhizosphaerae_MAG_02__testmultiplegenomes.RAST.CDS.405 or Ochrobactrum_A_rhizosphaerae_MAG_02__testmultiplegenomes.RAST.CDS.402) | -
TRANS RXNBWI 115637cemaizeexpTHR | H+ [extracellular space] + L-Threonine [extracellular space] <-> H+ [cytosol] + L-Threonine [cytosol] | several | - | unknown gene | -
TRANS RXNBWI 115637cemaizeexpTYR | H+ [extracellular space] + L-Tyrosine [extracellular space] <-> H+ [cytosol] + L-Tyrosine [cytosol] | several | 2.A.3.1.- | unknown gene | -
TRANS RXNBWI 115637cemaizeexpPHE | H+ [extracellular space] + L-Phenylalanine [extracellular space] <-> H+ [cytosol] + L-Phenylalanine [cytosol] | several | 2.A.3.1.- | unknown gene | -
TRANS RXNBWI 115637cemaizeexpSER | H+ [extracellular space] + L-Serine [extracellular space] <-> H+ [cytosol] + L-Serine [cytosol] | several | 2.A.42.-.- | Ochrobactrum_A_rhizosphaerae_MAG_02__testmultiplegenomes.RAST.CDS.1871 | -
Pantothenate reversible transport via proton symport | H+ [extracellular space] + pnto_R [extracellular space] <-> H+ [cytosol] + pnto_R [cytosol] | several | - | unknown gene | -
Nicotinate transport Plasma membrane | Nicotinate [extracellular space] <-> Nicotinate [cytosol] | several | - | unknown gene | -
phosphate transport inout via three Na plus symporter | 3 Sodium [extracellular space] + Phosphate [extracellular space] -> Phosphate [cytosol] + 3 Sodium [cytosol] | several | 2.A.58.-.- | Ochrobactrum_A_rhizosphaerae_MAG_02__testmultiplegenomes.RAST.CDS.3220 | -
TRANS RXNBWI 115401cemaizeexpOH | H2O [extracellular space] <-> H2O [cytosol] | several | - | Ochrobactrum_A_rhizosphaerae_MAG_02__testmultiplegenomes.RAST.CDS.959 | -
TRANS RXN 173ce | Ammonium [extracellular space] <-> Ammonium [cytosol] | several | - | Ochrobactrum_A_rhizosphaerae_MAG_02__testmultiplegenomes.RAST.CDS.451 | -
CO2 transporter via diffusion | CO2 [extracellular space] <-> CO2 [cytosol] | several | - | unknown gene | -
TRANS RXNAVI 26568ce | O2 [extracellular space] -> O2 [cytosol] | several | - | unknown gene | -
TRANS RXNBWI 115572cemaizeexpGMP | GMP [extracellular space] + H+ [extracellular space] -> H+ [cytosol] + GMP [cytosol] | several | - | unknown gene | -
D alanine transport via proton symport | D-Alanine [extracellular space] + H+ [extracellular space] <-> H+ [cytosol] + D-Alanine [cytosol] | several | 2.A.3.1.- | Ochrobactrum_A_rhizosphaerae_MAG_02__testmultiplegenomes.RAST.CDS.1871 or Ochrobactrum_A_rhizosphaerae_MAG_02__testmultiplegenomes.RAST.CDS.1871 | -
TRANS RXNBWI 115637cemaizeexpL ALPHA ALANINE | L-Alanine [extracellular space] + H+ [extracellular space] <-> H+ [cytosol] + L-Alanine [cytosol] | several | - | unknown gene | -
TRANS RXNBWI 115637cemaizeexpASN | L-Asparagine [extracellular space] + H+ [extracellular space] <-> H+ [cytosol] + L-Asparagine [cytosol] | several | - | Ochrobactrum_A_rhizosphaerae_MAG_02__testmultiplegenomes.RAST.CDS.3157 | -
calcium transport inout via proton antiporter | H+ [cytosol] + Calcium [extracellular space] -> H+ [extracellular space] + Calcium [cytosol] | several | 2.A.19.-.- | unknown gene | -
Cadmium translocating P type ATPase | ATP [cytosol] + H2O [cytosol] + Cadmium [cytosol] -> H+ [cytosol] + ADP [cytosol] + Phosphate [cytosol] + Cadmium [extracellular space] | several | 3.6.3.3, 3.6.3.46, 3.A.3.-.- | Ochrobactrum_A_rhizosphaerae_MAG_02__testmultiplegenomes.RAST.CDS.1641 or Ochrobactrum_A_rhizosphaerae_MAG_02__testmultiplegenomes.RAST.CDS.161 | -
TRANS RXN 199ce | Cytosine [extracellular space] + H+ [extracellular space] <-> H+ [cytosol] + Cytosine [cytosol] | several | - | Ochrobactrum_A_rhizosphaerae_MAG_02__testmultiplegenomes.RAST.CDS.433 | -
oligopeptide transporting ATPase | ATP [cytosol] + H2O [cytosol] + Cys Gly [extracellular space] -> H+ [cytosol] + ADP [cytosol] + Phosphate [cytosol] + Cys Gly [cytosol] | several | 3.6.3.23, 3.A.1.5.- | Ochrobactrum_A_rhizosphaerae_MAG_02__testmultiplegenomes.RAST.CDS.1821 or (Ochrobactrum_A_rhizosphaerae_MAG_02__testmultiplegenomes.RAST.CDS.418 or Ochrobactrum_A_rhizosphaerae_MAG_02__testmultiplegenomes.RAST.CDS.1033) or Ochrobactrum_A_rhizosphaerae_MAG_02__testmultiplegenomes.RAST.CDS.416 or (Ochrobactrum_A_rhizosphaerae_MAG_02__testmultiplegenomes.RAST.CDS.2328 or Ochrobactrum_A_rhizosphaerae_MAG_02__testmultiplegenomes.RAST.CDS.2037 or Ochrobactrum_A_rhizosphaerae_MAG_02__testmultiplegenomes.RAST.CDS.420 or Ochrobactrum_A_rhizosphaerae_MAG_02__testmultiplegenomes.RAST.CDS.2003) or (Ochrobactrum_A_rhizosphaerae_MAG_02__testmultiplegenomes.RAST.CDS.1034 or Ochrobactrum_A_rhizosphaerae_MAG_02__testmultiplegenomes.RAST.CDS.419) or (Ochrobactrum_A_rhizosphaerae_MAG_02__testmultiplegenomes.RAST.CDS.417 or Ochrobactrum_A_rhizosphaerae_MAG_02__testmultiplegenomes.RAST.CDS.1029) | -
ecotine transport in via ABC system | ATP [cytosol] + H2O [cytosol] + Ectoine [extracellular space] -> H+ [cytosol] + ADP [cytosol] + Phosphate [cytosol] + Ectoine [cytosol] | several | - | Ochrobactrum_A_rhizosphaerae_MAG_02__testmultiplegenomes.RAST.CDS.1125 or Ochrobactrum_A_rhizosphaerae_MAG_02__testmultiplegenomes.RAST.CDS.1126 or Ochrobactrum_A_rhizosphaerae_MAG_02__testmultiplegenomes.RAST.CDS.1124 or Ochrobactrum_A_rhizosphaerae_MAG_02__testmultiplegenomes.RAST.CDS.1127 | -
Transport of dicarboxylates extracellular | Fumarate [extracellular space] + H+ [extracellular space] <-> H+ [cytosol] + Fumarate [cytosol] | several | 2.A.56.-.- | Ochrobactrum_A_rhizosphaerae_MAG_02__testmultiplegenomes.RAST.CDS.2342 or (Ochrobactrum_A_rhizosphaerae_MAG_02__testmultiplegenomes.RAST.CDS.1808 or Ochrobactrum_A_rhizosphaerae_MAG_02__testmultiplegenomes.RAST.CDS.2653) | -
D galactose transport in via proton symport | D-Galactose [extracellular space] + H+ [extracellular space] <-> H+ [cytosol] + D-Galactose [cytosol] | several | - | Ochrobactrum_A_rhizosphaerae_MAG_02__testmultiplegenomes.RAST.CDS.199 | -
TRANS RXNBWI 115637cemaizeexpGLY | Glycine [extracellular space] + H+ [extracellular space] <-> H+ [cytosol] + Glycine [cytosol] | several | 2.A.3.1.- | Ochrobactrum_A_rhizosphaerae_MAG_02__testmultiplegenomes.RAST.CDS.1871 | -
L lactate reversible transport via proton symport | H+ [extracellular space] + L-Lactate [extracellular space] <-> H+ [cytosol] + L-Lactate [cytosol] | several | - | Ochrobactrum_A_rhizosphaerae_MAG_02__testmultiplegenomes.RAST.CDS.1712 | -
D malate transport in via proton symport | H+ [extracellular space] + D-Malate [extracellular space] <-> H+ [cytosol] + D-Malate [cytosol] | several | - | Ochrobactrum_A_rhizosphaerae_MAG_02__testmultiplegenomes.RAST.CDS.2342 | -
ATP phosphohydrolase disaccharide importing | ATP [cytosol] + H2O [cytosol] + Maltotriose [extracellular space] -> H+ [cytosol] + ADP [cytosol] + Phosphate [cytosol] + Maltotriose [cytosol] | several | 3.6.3.18 | Ochrobactrum_A_rhizosphaerae_MAG_02__testmultiplegenomes.RAST.CDS.1658 | -
L methionine S oxide transport via ABC system | ATP [cytosol] + H2O [cytosol] + L-Methionine Sulfoxide [extracellular space] -> H+ [cytosol] + ADP [cytosol] + Phosphate [cytosol] + L-Methionine Sulfoxide [cytosol] | several | - | (Ochrobactrum_A_rhizosphaerae_MAG_02__testmultiplegenomes.RAST.CDS.2580 or Ochrobactrum_A_rhizosphaerae_MAG_02__testmultiplegenomes.RAST.CDS.554) and (Ochrobactrum_A_rhizosphaerae_MAG_02__testmultiplegenomes.RAST.CDS.2578 or Ochrobactrum_A_rhizosphaerae_MAG_02__testmultiplegenomes.RAST.CDS.1168 or Ochrobactrum_A_rhizosphaerae_MAG_02__testmultiplegenomes.RAST.CDS.552) | -
L methionine R oxide transport via ABC system | ATP [cytosol] + H2O [cytosol] + L-methionine-R-sulfoxide [extracellular space] -> H+ [cytosol] + ADP [cytosol] + Phosphate [cytosol] + L-methionine-R-sulfoxide [cytosol] | several | - | (Ochrobactrum_A_rhizosphaerae_MAG_02__testmultiplegenomes.RAST.CDS.2578 or Ochrobactrum_A_rhizosphaerae_MAG_02__testmultiplegenomes.RAST.CDS.1168 or Ochrobactrum_A_rhizosphaerae_MAG_02__testmultiplegenomes.RAST.CDS.552) and (Ochrobactrum_A_rhizosphaerae_MAG_02__testmultiplegenomes.RAST.CDS.2580 or Ochrobactrum_A_rhizosphaerae_MAG_02__testmultiplegenomes.RAST.CDS.554) | -
manganese transport in via proton symport | H+ [extracellular space] + Manganese [extracellular space] -> H+ [cytosol] + Manganese [cytosol] | several | 2.A.55.-.- | Ochrobactrum_A_rhizosphaerae_MAG_02__testmultiplegenomes.RAST.CDS.1277 | -
riboflavin transport in via proton symport | H+ [extracellular space] + Riboflavin [extracellular space] <-> H+ [cytosol] + Riboflavin [cytosol] | several | - | unknown gene | -
D serine transport via proton symport | H+ [extracellular space] + D-Serine [extracellular space] <-> H+ [cytosol] + D-Serine [cytosol] | several | 2.A.3.1.- | Ochrobactrum_A_rhizosphaerae_MAG_02__testmultiplegenomes.RAST.CDS.1871 | -
Transport of succinate extracellular | H+ [extracellular space] + Succinate [extracellular space] <-> H+ [cytosol] + Succinate [cytosol] | several | 2.A.56.-.- | Ochrobactrum_A_rhizosphaerae_MAG_02__testmultiplegenomes.RAST.CDS.2342 or (Ochrobactrum_A_rhizosphaerae_MAG_02__testmultiplegenomes.RAST.CDS.1808 or Ochrobactrum_A_rhizosphaerae_MAG_02__testmultiplegenomes.RAST.CDS.2653) | -
thymine transport inout via proton symport | H+ [extracellular space] + Thymine [extracellular space] <-> H+ [cytosol] + Thymine [cytosol] | several | - | Ochrobactrum_A_rhizosphaerae_MAG_02__testmultiplegenomes.RAST.CDS.189 | -
TRANS RXNBWI 115637cemaizeexpTRP | H+ [extracellular space] + L-Tryptophan [extracellular space] <-> H+ [cytosol] + L-Tryptophan [cytosol] | several | 2.A.3.1.- | unknown gene | -
allantoin transport in via proton symport | Allantoin [extracellular space] + H+ [extracellular space] <-> H+ [cytosol] + Allantoin [cytosol] | several | - | Ochrobactrum_A_rhizosphaerae_MAG_02__testmultiplegenomes.RAST.CDS.433 | -
1 2 diacylglycerol transport via flipping periplasm to cytoplasm n C18 0 | 1,2-Diacyl-sn-glycerol (dioctadecanoyl, n-C18:0) [extracellular space] -> 1,2-Diacyl-sn-glycerol (dioctadecanoyl, n-C18:0) [cytosol] | several | - | unknown gene | -
Adenosylcobalamin transport via ABC system periplasm | ATP [cytosol] + H2O [cytosol] + Adenosylcobalamin [extracellular space] -> H+ [cytosol] + ADP [cytosol] + Phosphate [cytosol] + Adenosylcobalamin [cytosol] | several | 3.6.3.33 | Ochrobactrum_A_rhizosphaerae_MAG_02__testmultiplegenomes.RAST.CDS.2951 or Ochrobactrum_A_rhizosphaerae_MAG_02__testmultiplegenomes.RAST.CDS.2950 or Ochrobactrum_A_rhizosphaerae_MAG_02__testmultiplegenomes.RAST.CDS.2952 | -
D alanyl D alanine DalaDala transport via ABC system periplasm | ATP [cytosol] + H2O [cytosol] + D-Alanyl-D-alanine [extracellular space] -> H+ [cytosol] + ADP [cytosol] + Phosphate [cytosol] + D-Alanyl-D-alanine [cytosol] | several | 3.6.3.23 | (Ochrobactrum_A_rhizosphaerae_MAG_02__testmultiplegenomes.RAST.CDS.1033 or Ochrobactrum_A_rhizosphaerae_MAG_02__testmultiplegenomes.RAST.CDS.418) or Ochrobactrum_A_rhizosphaerae_MAG_02__testmultiplegenomes.RAST.CDS.416 or (Ochrobactrum_A_rhizosphaerae_MAG_02__testmultiplegenomes.RAST.CDS.2037 or Ochrobactrum_A_rhizosphaerae_MAG_02__testmultiplegenomes.RAST.CDS.2328 or Ochrobactrum_A_rhizosphaerae_MAG_02__testmultiplegenomes.RAST.CDS.2003 or Ochrobactrum_A_rhizosphaerae_MAG_02__testmultiplegenomes.RAST.CDS.420) or (Ochrobactrum_A_rhizosphaerae_MAG_02__testmultiplegenomes.RAST.CDS.419 or Ochrobactrum_A_rhizosphaerae_MAG_02__testmultiplegenomes.RAST.CDS.1034) or (Ochrobactrum_A_rhizosphaerae_MAG_02__testmultiplegenomes.RAST.CDS.417 or Ochrobactrum_A_rhizosphaerae_MAG_02__testmultiplegenomes.RAST.CDS.1029) or Ochrobactrum_A_rhizosphaerae_MAG_02__testmultiplegenomes.RAST.CDS.1821 | -
ABC 5 RXNcp | ATP [cytosol] + H2O [cytosol] + Cob(I)alamin [extracellular space] -> H+ [cytosol] + ADP [cytosol] + Phosphate [cytosol] + Cob(I)alamin [cytosol] | several | 3.6.3.33 | Ochrobactrum_A_rhizosphaerae_MAG_02__testmultiplegenomes.RAST.CDS.2949 or Ochrobactrum_A_rhizosphaerae_MAG_02__testmultiplegenomes.RAST.CDS.2950 or Ochrobactrum_A_rhizosphaerae_MAG_02__testmultiplegenomes.RAST.CDS.2951 or Ochrobactrum_A_rhizosphaerae_MAG_02__testmultiplegenomes.RAST.CDS.2952 | -
chloride Cl 1 transport via diffusion extracellular to periplasm | Chloride [cytosol] <-> Chloride [extracellular space] | several | - | Ochrobactrum_A_rhizosphaerae_MAG_02__testmultiplegenomes.RAST.CDS.3664 or Ochrobactrum_A_rhizosphaerae_MAG_02__testmultiplegenomes.RAST.CDS.3664 | -
cytochrome oxidase bd menaquinol 8 2 protons periplasm | 2 H+ [cytosol] + 0.5 O2 [cytosol] + Menaquinol 8 [cytosol] -> H2O [cytosol] + 2 H+ [extracellular space] + Menaquinone 8 [cytosol] | several | - | Ochrobactrum_A_rhizosphaerae_MAG_02__testmultiplegenomes.RAST.CDS.2315 or Ochrobactrum_A_rhizosphaerae_MAG_02__testmultiplegenomes.RAST.CDS.440 or Ochrobactrum_A_rhizosphaerae_MAG_02__testmultiplegenomes.RAST.CDS.2388 or Ochrobactrum_A_rhizosphaerae_MAG_02__testmultiplegenomes.RAST.CDS.2390 or Ochrobactrum_A_rhizosphaerae_MAG_02__testmultiplegenomes.RAST.CDS.2316 or Ochrobactrum_A_rhizosphaerae_MAG_02__testmultiplegenomes.RAST.CDS.3037 or Ochrobactrum_A_rhizosphaerae_MAG_02__testmultiplegenomes.RAST.CDS.2391 or Ochrobactrum_A_rhizosphaerae_MAG_02__testmultiplegenomes.RAST.CDS.2389 or Ochrobactrum_A_rhizosphaerae_MAG_02__testmultiplegenomes.RAST.CDS.3036 | -
iron II transport via diffusion extracellular to periplasm | Fe2+ [cytosol] <-> Fe2+ [extracellular space] | several | - | Ochrobactrum_A_rhizosphaerae_MAG_02__testmultiplegenomes.RAST.CDS.406 | -
enterochelin transport secretion | H+ [extracellular space] + Enterochelin [cytosol] <-> H+ [cytosol] + Enterochelin [extracellular space] | several | - | Ochrobactrum_A_rhizosphaerae_MAG_02__testmultiplegenomes.RAST.CDS.958 | -
Glucose dehydrogenase ubiquinone 8 as acceptor periplasm | H2O [cytosol] + Ubiquinone-8 [extracellular space] + D-Glucose [cytosol] -> H+ [cytosol] + Ubiquinol-8 [extracellular space] + D-Gluconate [cytosol] | several | - | Ochrobactrum_A_rhizosphaerae_MAG_02__testmultiplegenomes.RAST.CDS.1642 | -
RXN0 11cp | ATP [cytosol] + H2O [cytosol] + Reduced glutathione [extracellular space] -> H+ [cytosol] + ADP [cytosol] + Phosphate [cytosol] + Reduced glutathione [cytosol] | several | 7.4.2.i | Ochrobactrum_A_rhizosphaerae_MAG_02__testmultiplegenomes.RAST.CDS.541 or Ochrobactrum_A_rhizosphaerae_MAG_02__testmultiplegenomes.RAST.CDS.542 or Ochrobactrum_A_rhizosphaerae_MAG_02__testmultiplegenomes.RAST.CDS.540 | -
hydrogen transport via diffusion extracellular to periplasm | Hydrogen [cytosol] <-> Hydrogen [extracellular space] | several | - | unknown gene | -
Mercury Hg plus 2 ABC transporter periplasm | ATP [cytosol] + H2O [cytosol] + Mercury charged 2 [cytosol] -> H+ [cytosol] + ADP [cytosol] + Phosphate [cytosol] + Mercury charged 2 [extracellular space] | several | - | Ochrobactrum_A_rhizosphaerae_MAG_02__testmultiplegenomes.RAST.CDS.1641 or Ochrobactrum_A_rhizosphaerae_MAG_02__testmultiplegenomes.RAST.CDS.161 | -
hydrogenase ubiquinone 8 2 protons periplasm | 2 H+ [cytosol] + Hydrogen [cytosol] + Ubiquinone-8 [cytosol] -> 2 H+ [extracellular space] + Ubiquinol-8 [cytosol] | several | 1.18.99.1 | Ochrobactrum_A_rhizosphaerae_MAG_02__testmultiplegenomes.RAST.CDS.2316 | -
maltohexaose transport via ABC system periplasm | ATP [cytosol] + H2O [cytosol] + Maltohexaose [extracellular space] -> H+ [cytosol] + ADP [cytosol] + Phosphate [cytosol] + Maltohexaose [cytosol] | several | - | Ochrobactrum_A_rhizosphaerae_MAG_02__testmultiplegenomes.RAST.CDS.1658 | -
NADP transhydrogenase periplasm | 2 H+ [extracellular space] + NADH [cytosol] + NADP+ [cytosol] -> 2 H+ [cytosol] + NAD+ [cytosol] + NADPH [cytosol] | several | 1.6.1.1 | Ochrobactrum_A_rhizosphaerae_MAG_02__testmultiplegenomes.RAST.CDS.2591 or Ochrobactrum_A_rhizosphaerae_MAG_02__testmultiplegenomes.RAST.CDS.2590 or Ochrobactrum_A_rhizosphaerae_MAG_02__testmultiplegenomes.RAST.CDS.2592 | -
TRANS RXNBWI 115637cemaizeexpCYS | L-Cysteine [extracellular space] + H+ [extracellular space] <-> H+ [cytosol] + L-Cysteine [cytosol] | several | - | unknown gene | -
S adenosylmethionine permease SAM3 | S-Adenosyl-L-methionine [extracellular space] + H+ [extracellular space] <-> H+ [cytosol] + S-Adenosyl-L-methionine [cytosol] | several | - | unknown gene | -
cytochrome c oxidase H plus e 2 | 6 H+ [cytosol] + 0.5 O2 [cytosol] + 2 Ferrocytochrome c-553 [cytosol] -> H2O [cytosol] + 4 H+ [extracellular space] + 2 Ferricytochrome c-553 [cytosol] | several | 1.9.3.1 | Ochrobactrum_A_rhizosphaerae_MAG_02__testmultiplegenomes.RAST.CDS.1510 and Ochrobactrum_A_rhizosphaerae_MAG_02__testmultiplegenomes.RAST.CDS.1509 and Ochrobactrum_A_rhizosphaerae_MAG_02__testmultiplegenomes.RAST.CDS.1505 | -
cytochrome oxidase bo3 ubiquinol 8 25 protons | 2.5 H+ [cytosol] + 0.5 O2 [cytosol] + Ubiquinol-8 [cytosol] -> H2O [cytosol] + 2.5 H+ [extracellular space] + Ubiquinone-8 [cytosol] | several | - | Ochrobactrum_A_rhizosphaerae_MAG_02__testmultiplegenomes.RAST.CDS.2390 or (Ochrobactrum_A_rhizosphaerae_MAG_02__testmultiplegenomes.RAST.CDS.3036 and Ochrobactrum_A_rhizosphaerae_MAG_02__testmultiplegenomes.RAST.CDS.3037) or Ochrobactrum_A_rhizosphaerae_MAG_02__testmultiplegenomes.RAST.CDS.2391 or Ochrobactrum_A_rhizosphaerae_MAG_02__testmultiplegenomes.RAST.CDS.2389 or (Ochrobactrum_A_rhizosphaerae_MAG_02__testmultiplegenomes.RAST.CDS.2316 and Ochrobactrum_A_rhizosphaerae_MAG_02__testmultiplegenomes.RAST.CDS.2315) or Ochrobactrum_A_rhizosphaerae_MAG_02__testmultiplegenomes.RAST.CDS.2388 or Ochrobactrum_A_rhizosphaerae_MAG_02__testmultiplegenomes.RAST.CDS.440 | -
NADH dehydrogenase ubiquinone 8 35 protons | 4.5 H+ [cytosol] + NADH [cytosol] + Ubiquinone-8 [cytosol] -> 3.5 H+ [extracellular space] + NAD+ [cytosol] + Ubiquinol-8 [cytosol] | several | 1.6.5.3 | Ochrobactrum_A_rhizosphaerae_MAG_02__testmultiplegenomes.RAST.CDS.3118 and Ochrobactrum_A_rhizosphaerae_MAG_02__testmultiplegenomes.RAST.CDS.1330 and (Ochrobactrum_A_rhizosphaerae_MAG_02__testmultiplegenomes.RAST.CDS.3109 or Ochrobactrum_A_rhizosphaerae_MAG_02__testmultiplegenomes.RAST.CDS.1334) and Ochrobactrum_A_rhizosphaerae_MAG_02__testmultiplegenomes.RAST.CDS.3114 and Ochrobactrum_A_rhizosphaerae_MAG_02__testmultiplegenomes.RAST.CDS.3117 and (Ochrobactrum_A_rhizosphaerae_MAG_02__testmultiplegenomes.RAST.CDS.3111 or Ochrobactrum_A_rhizosphaerae_MAG_02__testmultiplegenomes.RAST.CDS.3112) and Ochrobactrum_A_rhizosphaerae_MAG_02__testmultiplegenomes.RAST.CDS.1331 and Ochrobactrum_A_rhizosphaerae_MAG_02__testmultiplegenomes.RAST.CDS.3113 and Ochrobactrum_A_rhizosphaerae_MAG_02__testmultiplegenomes.RAST.CDS.3119 and Ochrobactrum_A_rhizosphaerae_MAG_02__testmultiplegenomes.RAST.CDS.3115 and Ochrobactrum_A_rhizosphaerae_MAG_02__testmultiplegenomes.RAST.CDS.3120 and Ochrobactrum_A_rhizosphaerae_MAG_02__testmultiplegenomes.RAST.CDS.3116 and Ochrobactrum_A_rhizosphaerae_MAG_02__testmultiplegenomes.RAST.CDS.3110 and Ochrobactrum_A_rhizosphaerae_MAG_02__testmultiplegenomes.RAST.CDS.1332 | -
Lead Pb plus 2 ABC transporter | ATP [cytosol] + H2O [cytosol] + Pb [cytosol] -> H+ [cytosol] + ADP [cytosol] + Phosphate [cytosol] + Pb [extracellular space] | several | - | Ochrobactrum_A_rhizosphaerae_MAG_02__testmultiplegenomes.RAST.CDS.1641 or Ochrobactrum_A_rhizosphaerae_MAG_02__testmultiplegenomes.RAST.CDS.161 | -
Methane Transport | Methane [extracellular space] <-> Methane [cytosol] | several | - | unknown gene | -
Methanol diffusion | Methanol [extracellular space] <-> Methanol [cytosol] | several | - | unknown gene | -
Pyridoxal transport | Pyridoxal [extracellular space] <-> Pyridoxal [cytosol] | several | - | unknown gene | -
Gly Cys ABC transporters | ATP [cytosol] + H2O [cytosol] + glycys [extracellular space] -> H+ [cytosol] + ADP [cytosol] + Phosphate [cytosol] + glycys [cytosol] | several | 3.A.1.5.- | (Ochrobactrum_A_rhizosphaerae_MAG_02__testmultiplegenomes.RAST.CDS.1768 or Ochrobactrum_A_rhizosphaerae_MAG_02__testmultiplegenomes.RAST.CDS.2134 or Ochrobactrum_A_rhizosphaerae_MAG_02__testmultiplegenomes.RAST.CDS.2006) or (Ochrobactrum_A_rhizosphaerae_MAG_02__testmultiplegenomes.RAST.CDS.1768 or Ochrobactrum_A_rhizosphaerae_MAG_02__testmultiplegenomes.RAST.CDS.2133 or Ochrobactrum_A_rhizosphaerae_MAG_02__testmultiplegenomes.RAST.CDS.1028) | -
NADP transporter | NADP+ [extracellular space] -> NADP+ [cytosol] | several | - | unknown gene | -
phosphonate transporting ATPase | ATP [cytosol] + H2O [cytosol] + ppn [extracellular space] -> H+ [cytosol] + ADP [cytosol] + Phosphate [cytosol] + ppn [cytosol] | several | 3.6.3.28, 7.3.2.2 | Ochrobactrum_A_rhizosphaerae_MAG_02__testmultiplegenomes.RAST.CDS.1939 or Ochrobactrum_A_rhizosphaerae_MAG_02__testmultiplegenomes.RAST.CDS.1936 or Ochrobactrum_A_rhizosphaerae_MAG_02__testmultiplegenomes.RAST.CDS.1937 or Ochrobactrum_A_rhizosphaerae_MAG_02__testmultiplegenomes.RAST.CDS.1938 | -
ATP phosphohydrolase polar amino acid importing | ATP [cytosol] + H2O [cytosol] + L-Lysine [extracellular space] -> H+ [cytosol] + ADP [cytosol] + Phosphate [cytosol] + L-Lysine [cytosol] | several | 3.6.3.21 | (Ochrobactrum_A_rhizosphaerae_MAG_02__testmultiplegenomes.RAST.CDS.3354 or Ochrobactrum_A_rhizosphaerae_MAG_02__testmultiplegenomes.RAST.CDS.2033) or Ochrobactrum_A_rhizosphaerae_MAG_02__testmultiplegenomes.RAST.CDS.3356 or Ochrobactrum_A_rhizosphaerae_MAG_02__testmultiplegenomes.RAST.CDS.3355 | -
L lysine transport out via proton antiport reversible | H+ [extracellular space] + L-Lysine [cytosol] <-> H+ [cytosol] + L-Lysine [extracellular space] | several | - | Ochrobactrum_A_rhizosphaerae_MAG_02__testmultiplegenomes.RAST.CDS.424 or Ochrobactrum_A_rhizosphaerae_MAG_02__testmultiplegenomes.RAST.CDS.399 or Ochrobactrum_A_rhizosphaerae_MAG_02__testmultiplegenomes.RAST.CDS.3187 or Ochrobactrum_A_rhizosphaerae_MAG_02__testmultiplegenomes.RAST.CDS.658 | -
nonpolar amino acid transporting ATPase | ATP [cytosol] + H2O [cytosol] + L-Proline [extracellular space] -> H+ [cytosol] + ADP [cytosol] + Phosphate [cytosol] + L-Proline [cytosol] | several | 3.6.3.22 | Ochrobactrum_A_rhizosphaerae_MAG_02__testmultiplegenomes.RAST.CDS.2862 or Ochrobactrum_A_rhizosphaerae_MAG_02__testmultiplegenomes.RAST.CDS.2863 or Ochrobactrum_A_rhizosphaerae_MAG_02__testmultiplegenomes.RAST.CDS.2864 | -
L proline transport via diffusion extracellular to periplasm | L-Proline [cytosol] <-> L-Proline [extracellular space] | several | - | Ochrobactrum_A_rhizosphaerae_MAG_02__testmultiplegenomes.RAST.CDS.3341 or Ochrobactrum_A_rhizosphaerae_MAG_02__testmultiplegenomes.RAST.CDS.1256 | -
TRANS RXNBWI 115637cemaizeexpPRO | H+ [extracellular space] + L-Proline [extracellular space] -> H+ [cytosol] + L-Proline [cytosol] | several | - | Ochrobactrum_A_rhizosphaerae_MAG_02__testmultiplegenomes.RAST.CDS.3341 or Ochrobactrum_A_rhizosphaerae_MAG_02__testmultiplegenomes.RAST.CDS.1256 | -
RXNBWI 115367ce | ATP [cytosol] + H2O [cytosol] + Co2+ [extracellular space] -> H+ [cytosol] + ADP [cytosol] + Phosphate [cytosol] + Co2+ [cytosol] | several | - | Ochrobactrum_A_rhizosphaerae_MAG_02__testmultiplegenomes.RAST.CDS.2836 or Ochrobactrum_A_rhizosphaerae_MAG_02__testmultiplegenomes.RAST.CDS.2837 or Ochrobactrum_A_rhizosphaerae_MAG_02__testmultiplegenomes.RAST.CDS.2835 | -
cobalt Co plus 2 transport via diffusion extracellular to periplasm | Co2+ [cytosol] <-> Co2+ [extracellular space] | several | - | Ochrobactrum_A_rhizosphaerae_MAG_02__testmultiplegenomes.RAST.CDS.1455 | -
spermidine transport via ABC system | ATP [cytosol] + H2O [cytosol] + Spermidine [extracellular space] -> H+ [cytosol] + ADP [cytosol] + Phosphate [cytosol] + Spermidine [cytosol] | several | 3.6.3.31 | ((Ochrobactrum_A_rhizosphaerae_MAG_02__testmultiplegenomes.RAST.CDS.1048 or Ochrobactrum_A_rhizosphaerae_MAG_02__testmultiplegenomes.RAST.CDS.1105) and (Ochrobactrum_A_rhizosphaerae_MAG_02__testmultiplegenomes.RAST.CDS.413 or Ochrobactrum_A_rhizosphaerae_MAG_02__testmultiplegenomes.RAST.CDS.1357) and Ochrobactrum_A_rhizosphaerae_MAG_02__testmultiplegenomes.RAST.CDS.412 and Ochrobactrum_A_rhizosphaerae_MAG_02__testmultiplegenomes.RAST.CDS.1043 and Ochrobactrum_A_rhizosphaerae_MAG_02__testmultiplegenomes.RAST.CDS.411) or Ochrobactrum_A_rhizosphaerae_MAG_02__testmultiplegenomes.RAST.CDS.2147 or Ochrobactrum_A_rhizosphaerae_MAG_02__testmultiplegenomes.RAST.CDS.2146 or Ochrobactrum_A_rhizosphaerae_MAG_02__testmultiplegenomes.RAST.CDS.2149 or Ochrobactrum_A_rhizosphaerae_MAG_02__testmultiplegenomes.RAST.CDS.2148 | -
spermidine transport in via proton antiport | H+ [extracellular space] + Spermidine [cytosol] <-> H+ [cytosol] + Spermidine [extracellular space] | several | - | unknown gene | -
TRANS RXN 187ce | Potassium [cytosol] -> Potassium [extracellular space] | several | 1.A.1.-.- | Ochrobactrum_A_rhizosphaerae_MAG_02__testmultiplegenomes.RAST.CDS.1549 | -
TRANS RXN 3ce | H+ [extracellular space] + Potassium [extracellular space] <-> H+ [cytosol] + Potassium [cytosol] | several | 2.A.37.-.- | Ochrobactrum_A_rhizosphaerae_MAG_02__testmultiplegenomes.RAST.CDS.3014 or Ochrobactrum_A_rhizosphaerae_MAG_02__testmultiplegenomes.RAST.CDS.651 or Ochrobactrum_A_rhizosphaerae_MAG_02__testmultiplegenomes.RAST.CDS.3196 | -
K plus importing ATPase | ATP [cytosol] + H2O [cytosol] + Potassium [extracellular space] -> H+ [cytosol] + ADP [cytosol] + Phosphate [cytosol] + Potassium [cytosol] | several | 3.6.3.10, 3.6.3.12, 7.2.2.d | Ochrobactrum_A_rhizosphaerae_MAG_02__testmultiplegenomes.RAST.CDS.3162 or Ochrobactrum_A_rhizosphaerae_MAG_02__testmultiplegenomes.RAST.CDS.3163 or Ochrobactrum_A_rhizosphaerae_MAG_02__testmultiplegenomes.RAST.CDS.3160 | -
Copper transporting ATPase | ATP [cytosol] + H2O [cytosol] + Copper [cytosol] -> H+ [cytosol] + ADP [cytosol] + Phosphate [cytosol] + Copper [extracellular space] | several | 3.6.3.-, 3.6.3.4, 3.A.3.-.- | Ochrobactrum_A_rhizosphaerae_MAG_02__testmultiplegenomes.RAST.CDS.864 or Ochrobactrum_A_rhizosphaerae_MAG_02__testmultiplegenomes.RAST.CDS.1641 or Ochrobactrum_A_rhizosphaerae_MAG_02__testmultiplegenomes.RAST.CDS.161 | -
Copper transport via ABC system | ATP [cytosol] + H2O [cytosol] + Copper [extracellular space] -> H+ [cytosol] + ADP [cytosol] + Phosphate [cytosol] + Copper [cytosol] | several | - | Ochrobactrum_A_rhizosphaerae_MAG_02__testmultiplegenomes.RAST.CDS.161 or Ochrobactrum_A_rhizosphaerae_MAG_02__testmultiplegenomes.RAST.CDS.1641 or Ochrobactrum_A_rhizosphaerae_MAG_02__testmultiplegenomes.RAST.CDS.864 | -
TRANS RXN 141ce | Magnesium [cytosol] <-> Magnesium [extracellular space] | several | 1.A.35.-.- | Ochrobactrum_A_rhizosphaerae_MAG_02__testmultiplegenomes.RAST.CDS.1455 | -
Mg2 plus importing ATPase | ATP [cytosol] + H2O [cytosol] + Magnesium [extracellular space] -> H+ [cytosol] + ADP [cytosol] + Phosphate [cytosol] + Magnesium [cytosol] | several | 3.6.3.2, 7.2.2.m | unknown gene | -

Subsystem: Transport